One subsystem of NceranaePA08_1199 (maureencarey/paradigm), a genome-scale metabolic model of an organism or community that the file does not name: 5 reactions.
The model file names no subsystems; reactions are grouped by the subsystem or pathway that their identifiers have in BiGG, VMH, KEGG or MetaCyc, so a group may be only a fragment of its pathway.

reaction | equation | compartment | EC | gene rule | PMID
Fatty acid biosynthesis (n-C12:0) | Decanoyl-ACP (n-C10:0ACP) + 3 H+ + Malonyl-[acyl-carrier protein] + 2 NADPH -> Acyl carrier protein + CO2 + Dodecanoyl-ACP (n-C12:0ACP) + H2O + 2 NADP+ | cytoplasm | - | - | -
Fatty acid biosynthesis (n-C14:0) | Dodecanoyl-ACP (n-C12:0ACP) + 3 H+ + Malonyl-[acyl-carrier protein] + 2 NADPH -> Acyl carrier protein + CO2 + H2O + Myristoyl-ACP (n-C14:0ACP) + 2 NADP+ | cytoplasm | - | - | -
Fatty acid biosynthesis (n-C16:0) | 3 H+ + Malonyl-[acyl-carrier protein] + Myristoyl-ACP (n-C14:0ACP) + 2 NADPH -> Acyl carrier protein + CO2 + H2O + 2 NADP+ + Palmitoyl-ACP (n-C16:0ACP) | cytoplasm | - | - | -
Fatty acid biosynthesis (n-C18:0) | 3 H+ + Malonyl-[acyl-carrier protein] + 2 NADPH + Palmitoyl-ACP (n-C16:0ACP) -> Acyl carrier protein + CO2 + H2O + 2 NADP+ + Octadecanoyl-ACP (n-C18:0ACP) | cytoplasm | - | - | -
Butyrate Coenzyme A Ligase | ATP + CoA + Decanoate (n-C10:0) -> AMP + Decanoyl-CoA (n-C10:0CoA) + Diphosphate | cytoplasm | - | - | -

Subsystem: Fatty acid synthesis